AGORA2 Cutibacterium acnes HL099PA1: Aminosugar metabolism
Organism: Cutibacterium acnes HL099PA1
15 reactions and 23 genes.

1. Hexosaminidase, EC 3.2.1.52
   N,N-diacetylchitobiose + Water <-> 2 N-acetyl-D-glucosamine  (cytosol)
   Genes: HMPREF9343_RS01640 or HMPREF9343_RS02430 or WP_002520278.1 or HMPREF9343_RS10290

2. CDPglucose 4,6-hydro-lyase, EC 4.2.1.45
   CDPglucose -> CDP-4-dehydro-6-deoxy-D-glucose + Water  (cytosol)
   Genes: HMPREF9343_RS10285 or WP_002519713.1

3. UDPglucosamine 4-epimerase
   UDP-glucosamine <-> UDP-galactosamine  (cytosol)
   Genes: HMPREF9343_RS00925

4. UDP-N-Acetylglucosamine Diphosphorylase, EC 2.7.7.23
   N-Acetyl-D-glucosamine 1-phosphate + proton + UTP -> Diphosphate + UDP-N-acetyl-alpha-D-glucosamine(2-)  (cytosol)
   Genes: 765063.3.1557_5_4.peg or 765063.3.612_5_4.peg

5. UDP-N-acetylglucosamine 2-epimerase, EC 5.1.3.14
   UDP-N-acetyl-alpha-D-glucosamine(2-) <-> UDP-N-acetyl-D-mannosamine  (cytosol)
   Genes: HMPREF9343_RS00475

6. beta-1,4-N-acetylmannosaminyltransferase, EC 2.4.1.187
   UDP-N-acetyl-D-mannosamine + Undecaprenyl diphospho N-acetyl-glucosamine <-> N-Acetyl-beta-D-mannosaminyl-1,4-N-acetyl-D- glucosaminyldiphosphoundecaprenol + proton + UDP  (cytosol)

7. UDP-N-acetyl-D-glucosamine 2-epimerase (Hydrolysis), EC 3.2.1.183, 5.1.3.14, 5.1.3.7
   Water + UDP-N-acetyl-alpha-D-glucosamine(2-) <-> N-acetyl-D-mannosamine + proton + UDP  (cytosol)
   Genes: HMPREF9343_RS00475

8. N-Acetyl-D-Mannosamine Kinase, EC 2.7.1.60
   N-acetyl-D-mannosamine + ATP -> N-acetyl-D-mannosamine 6-phosphate(2-) + ADP + proton  (cytosol)
   Genes: HMPREF9343_RS00840

9. N-acetylmannosamine 6-phosphate epimerase, EC 5.1.3.9
   N-acetyl-D-mannosamine 6-phosphate(2-) <-> N-acetyl-D-glucosamine 6-phosphate(2-)  (cytosol)
   Genes: HMPREF9343_RS09950 or WP_002517172.1 or HMPREF9343_RS11030 or WP_002516270.1

10. N-Acetylglucosamine-6-Phosphate Deacetylase, EC 3.5.1.25
   N-acetyl-D-glucosamine 6-phosphate(2-) + Water -> Acetate + D-Glucosamine 6-phosphate  (cytosol)
   Genes: WP_002516723.1 or HMPREF9343_RS09090

11. Glucosamine-6-Phosphate Deaminase, EC 3.5.99.6
   D-Glucosamine 6-phosphate + Water -> D-Fructose 6-phosphate + Ammonium  (cytosol)
   Genes: WP_002520064.1 or HMPREF9343_RS09130

12. Glutamine-Fructose-6-Phosphate Transaminase, EC 2.6.1.16
   D-Fructose 6-phosphate + L-glutamine -> D-Glucosamine 6-phosphate + L-glutamate  (cytosol)
   Genes: 765063.3.866.peg

13. N-Acetyl-D-mannosamine 6-phosphate hydrolase
   N-acetyl-D-mannosamine + hydrogenphosphate <-> N-acetyl-D-mannosamine 6-phosphate(2-) + Water  (cytosol)
   Genes: WP_032496928.1

14. UDP-N-Acetylglucosamine 4-Epimerase, EC 5.1.3.7
   UDP-N-acetyl-alpha-D-glucosamine(2-) <-> UDP-N-acetyl-D-galactosamine(2-)  (cytosol)
   Genes: HMPREF9343_RS00925

15. UDP-N-acetylglucosamine 1-carboxyvinyltransferase (EC 2.5.1.7)
   Phosphoenolpyruvate + UDP-N-acetyl-alpha-D-glucosamine(2-) <-> hydrogenphosphate + UDP-N-acetyl-3-O-(1-carboxyvinyl)-D-glucosamine  (cytosol)
   Genes: HMPREF9343_RS05950 or WP_002516796.1